A KEGG organism pathway
Organism: Riemerella anatipestifer RA-CH-2 (Prokaryotes > Bacteria > Bacteroidota > Riemerella)
Genes are placed on KEGG's reference pathway by orthology. The organism may not use every step.

[Reactions]
- di-trans,poly-cis-Undecaprenyl diphosphate => di-trans,poly-cis-Undecaprenyl phosphate. di-trans,poly-cis-Undecaprenyl diphosphate + H2O <=> di-trans,poly-cis-Undecaprenyl phosphate + Orthophosphate (R05627, EC 3.6.1.27). Catalysed by undecaprenyl-diphosphatase: G148_1619; undecaprenyl-diphosphatase: G148_1195.
- UDP-N-acetyl-D-glucosamine + di-trans,poly-cis-Undecaprenyl phosphate => N-Acetyl-alpha-D-glucosaminyl-diphospho-ditrans,octacis-undecaprenol. UDP-N-acetyl-D-glucosamine + di-trans,poly-cis-Undecaprenyl phosphate <=> N-Acetyl-alpha-D-glucosaminyl-diphospho-ditrans,octacis-undecaprenol + UMP (R12859, EC 2.7.8.33). Catalysed by UDP-GlcNAc:undecaprenyl-phosphate/decaprenyl-phosphate GlcNAc-1-phosphate transferase: G148_0385.

Name of this pathway: Teichoic acid biosynthesis - Riemerella anatipestifer RA-CH-2
KEGG pathway rae00552
Class: Metabolism > Glycan biosynthesis and metabolism
